One subsystem of Latilactobacillus_curvatus_ELA214060__testmultiplegenomes.RAST.fbamodel (TheMEMOLab/SalmonMicrobialGenomeAtlas_SMGA), a genome-scale metabolic model of Latilactobacillus curvatus: 4 reactions and 6 genes.
The model file names no subsystems; reactions are grouped by the subsystem or pathway that their identifiers have in BiGG, VMH, KEGG or MetaCyc, so a group may be only a fragment of its pathway.

- D-fructose-1-phosphate <=> Glycerone-phosphate + D-Glyceraldehyde in the cytosol_0. D-Fructose 1-phosphate D-glyceraldehyde-3-phosphate-lyase (EC 4.1.2.13), encoded by Latilactobacillus_curvatus_ELA214060__testmultiplegenomes.RAST.CDS.264.
- L-Sorbose + Protein N-pros-phosphohistidine <=> L-Sorbose 1P + Protein histidine in the cytosol_0. Protein-N(pai)-phosphohistidine:sugar N(pai)-phosphotransferase (EC 2.7.1.69), encoded by Latilactobacillus_curvatus_ELA214060__testmultiplegenomes.RAST.CDS.1461 or Latilactobacillus_curvatus_ELA214060__testmultiplegenomes.RAST.CDS.1381 or Latilactobacillus_curvatus_ELA214060__testmultiplegenomes.RAST.CDS.176.
- ATP + D-fructose-1-phosphate => ADP + H+ + D-fructose-1,6-bisphosphate in the cytosol_0. ATP:D-fructose-1-phosphate 6-phosphotransferase (EC 2.7.1.56), encoded by Latilactobacillus_curvatus_ELA214060__testmultiplegenomes.RAST.CDS.1630.
- D-mannose-6-phosphate <=> D-Mannose1-phosphate in the cytosol_0. D-Mannose 6-phosphate 1,6-phosphomutase (EC 5.4.2.8), encoded by Latilactobacillus_curvatus_ELA214060__testmultiplegenomes.RAST.CDS.1581.

Subsystem: Fructose and mannose metabolism